Cardiolipin Biosynthesis CL(i-13:0/i-19:0/i-17:0/i-21:0) (SMP0059392, PW060331)

Organism: Homo sapiens
Category: Metabolite Pathway / Disease

Summary:
Cardiolipin (CL) is an important component of the inner mitochondrial membrane where it constitutes about 20% of the total lipid composition. It is essential for the optimal function of numerous enzymes that are involved in mitochondrial energy metabolism. (Wikipedia) Cardiolipin biosynthesis occurs mainly in the mitochondria, but there also exists an alternative synthesis route for CDP-diacylglycerol that takes place in the endoplasmic reticulum. This second route may supplement this pathway. All membrane-localized enzymes are coloured dark green in the image. First, dihydroxyacetone phosphate (or glycerone phosphate) from glycolysis is used by the cytosolic enzyme glycerol-3-phosphate dehydrogenase [NAD(+)] to synthesize sn-glycerol 3-phosphate. Second, the mitochondrial outer membrane enzyme glycerol-3-phosphate acyltransferase esterifies an acyl-group to the sn-1 position of sn-glycerol 3-phosphate to form 1-acyl-sn-glycerol 3-phosphate (lysophosphatidic acid or LPA). Third, the enzyme 1-acyl-sn-glycerol-3-phosphate acyltransferase converts LPA into phosphatidic acid (PA or 1,2-diacyl-sn-glycerol 3-phosphate) by esterifying an acyl-group to the sn-2 position of the glycerol backbone. PA is then transferred to the inner mitochondrial membrane to continue cardiolipin synthesis. Fourth, magnesium-dependent phosphatidate cytidylyltransferase catalyzes the conversion of PA into CDP-diacylglycerol. Fifth, CDP-diacylglycerol--glycerol-3-phosphate 3-phosphatidyltransferase synthesizes phosphatidylglycerophosphate (PGP). Sixth, phosphatidylglycerophosphatase and protein-tyrosine phosphatase dephosphorylates PGP to form phosphatidylglycerol (PG). Last, cardiolipin synthase catalyzes the synthesis of cardiolipin by transferring a phosphatidyl group from a second CDP-diacylglycerol to PG. It requires a divalent metal cation cofactor. Newly synthesized cardiolipins undergo remodeling, a process carried out by the enzyme tafazzin. A mutated tafazzin gene disrupts this post-synthetic remodeling and causes Barth syndrome (BTHS), an X-linked human disease (PMID: 16973164). BTHS patients seem to lack acyl specificity and consequently, many potential cardiolipin species can exist (PMID: 16226238).

Proteins:
Phosphatidate cytidylyltransferase 2 (CDS2, O95674); Cardiolipin synthase (CRLS1, Q9UJA2); CDP-diacylglycerol--glycerol-3-phosphate 3-phosphatidyltransferase, mitochondrial (PGS1, Q32NB8); Glycerol-3-phosphate acyltransferase 1, mitochondrial (GPAM, Q9HCL2); Glycerol-3-phosphate dehydrogenase [NAD(+)], cytoplasmic (GPD1, P21695); Phosphatidylglycerophosphatase and protein-tyrosine phosphatase 1 (PTPMT1, Q8WUK0); 1-acyl-sn-glycerol-3-phosphate acyltransferase epsilon (AGPAT5, Q9NUQ2)

Metabolites:
CDP-DG(i-13:0/i-19:0); CDP-DG(i-17:0/i-21:0); CL(i-13:0/i-19:0/i-17:0/i-21:0); Coenzyme A; Cytidine monophosphate; Cytidine triphosphate; Dihydroxyacetone phosphate; Glycerol 3-phosphate; Hydrogen Ion; Isononadecanoyl-CoA; Isotridecanoyl-CoA; LPA(i-13:0/0:0); NAD; NADH; PA(i-13:0/i-19:0); PG(i-13:0/i-19:0); PGP(i-13:0/i-19:0); Phosphate; Pyrophosphate; Water

Reactions and transport:
1. NADH + Dihydroxyacetone phosphate + Hydrogen Ion => NAD + Glycerol 3-phosphate; catalyst: Glycerol-3-phosphate dehydrogenase [NAD(+)], cytoplasmic (GPD1)
2. Isotridecanoyl-CoA + Glycerol 3-phosphate => Coenzyme A + LPA(i-13:0/0:0); catalyst: Glycerol-3-phosphate acyltransferase 1, mitochondrial (GPAM)
3. LPA(i-13:0/0:0) + Isononadecanoyl-CoA => Coenzyme A + PA(i-13:0/i-19:0); catalyst: 1-acyl-sn-glycerol-3-phosphate acyltransferase epsilon (AGPAT5)
4. Cytidine triphosphate + PA(i-13:0/i-19:0) => CDP-DG(i-13:0/i-19:0) + Pyrophosphate; catalyst: Phosphatidate cytidylyltransferase 2 (CDS2); EC 2.7.7.41
5. CDP-DG(i-13:0/i-19:0) + Glycerol 3-phosphate => PGP(i-13:0/i-19:0) + Cytidine monophosphate; catalyst: CDP-diacylglycerol--glycerol-3-phosphate 3-phosphatidyltransferase, mitochondrial (PGS1); EC 2.7.8.5
6. PGP(i-13:0/i-19:0) + Water => PG(i-13:0/i-19:0) + Phosphate; catalyst: Phosphatidylglycerophosphatase and protein-tyrosine phosphatase 1 (PTPMT1)
7. PG(i-13:0/i-19:0) + CDP-DG(i-17:0/i-21:0) => Cytidine monophosphate + CL(i-13:0/i-19:0/i-17:0/i-21:0); catalyst: Cardiolipin synthase (CRLS1)

Linked pathways:
Glycolysis via Dihydroxyacetone phosphate

References:
PMID 16678169, PMID 21173190, PMID 22409430, PMID 18238778, PMID 16460752, PMID 24549054, PMID 7772607, PMID 14702039, PMID 17974005